output_orthofinder_from_HS (PaulineGHG/aucomana): ubiquinol-7 biosynthesis (prokaryotic)
Organism: an organism or community that the file does not name
3 reactions and 3 genes.

1. 4-hydroxybenzoate polyprenyl transferase
   all-trans-heptaprenyl diphosphate + 4-Hydroxybenzoate -> 4-hydroxy-3-heptaprenylbenzoate + diphosphate  (cytosol)
   Genes: SF4165

2. 2-polyprenylphenol 6-hydroxylase
   2-heptaprenylphenol + dioxygen + NADPH + H+ -> 3-(all-trans-heptaprenyl)benzene-1,2-diol + H2O + NADP+  (cytosol)
   Genes: SF3913

3. 3-demethylubiquinone-7 3-O-methyltransferase
   S-adenosyl-L-methionine + 3-demethylubiquinol-7 -> S-adenosyl-L-homocysteine + H+ + ubiquinol-7  (cytosol)
   Genes: SF2312